Pathway: Nitrogen cycle - Marinomonas sp. MWYL1
KEGG pathway mmw01310
Organism: Marinomonas sp. MWYL1 (Prokaryotes > Bacteria > other Gammaproteobacteria > Marinomonas)
Genes are placed on KEGG's reference pathway by orthology. The organism may not use every step.
Class: Pathway map

Assimilatory nitrate reduction, nitrate => ammonia (module M00531, partly present):
Step 1: Nitrate => Nitrite. Nitrite + Acceptor + H2O <=> Nitrate + Reduced acceptor (R00798, EC 1.7.99.-). Catalysed by assimilatory nitrate reductase catalytic subunit: Mmwyl1_2813.
Step 2: Nitrite => Ammonia. Ammonia + 3 NAD+ + 2 H2O <=> Nitrite + 3 NADH + 3 H+ (R00787, EC 1.7.1.15, 1.7.1.4). Catalysed by nitrite reductase (NADH) large subunit: Mmwyl1_2815; nitrite reductase (NADH) small subunit: Mmwyl1_2814; nitrite reductase [NAD(P)H] large subunit: Mmwyl1_2816. Alternatively: Ammonia + 3 NADP+ + 2 H2O <=> Nitrite + 3 NADPH + 3 H+ (R00789, EC 1.7.1.4). Catalysed by nitrite reductase [NAD(P)H] large subunit: Mmwyl1_2816.
